tetrapyrrole biosynthesis I (from glutamate) in an organism or community that the file does not name
Subsystem of filtered-Reactions.tbl (DriesClose/Validation-PaRMMoSaHN), a genome-scale metabolic model of an organism or community that the file does not name. It holds 3 reactions and 3 genes.

1. porphobilinogen:(4-[2-carboxyethyl]-3-[carboxymethyl]pyrrol-2-yl)methyltransferase (hydrolysing) (rxn00060_c0), EC 2.5.1.61, 4.3.1.8
   H2O + 4 Porphobilinogen → 4 NH3 + Hydroxymethylbilane  (cytosol)
   Genes: NOEMGP_03070

2. Hydroxymethylbilane hydro-lyase(cyclizing) (rxn02264_c0), EC 4.2.1.75
   Hydroxymethylbilane ⇌ H2O + UroporphyrinogenIII  (cytosol)
   Genes: NOEMGP_03065

3. L-Glutamate:tRNA(Glu) ligase (AMP-forming) (rxn06937_c0), EC 6.1.1.17
   ATP + L-Glutamate + tRNA-Glu → H+ + AMP + PPi + L-Glutamyl-tRNA-Glu  (cytosol)
   Genes: NOEMGP_22455

Genes: NOEMGP_03070, NOEMGP_03065, NOEMGP_22455